One subsystem of SRR9205538.asm1 (Gibbons-Lab/2021_microbiome_course_data), a genome-scale metabolic model of an organism or community that the file does not name: 4 reactions and 2 genes.
The model file names no subsystems; reactions are grouped by the subsystem or pathway that their identifiers have in BiGG, VMH, KEGG or MetaCyc, so a group may be only a fragment of its pathway.

1. Alpha-glucuronidase, de-branching xylan
   H2O + Xylan (4 backbone units, 1 glcur side chain) ⇌ D-Glucuronate + Xylotetraose  (cytosol)
   MetaNetX MNXR100232

2. Exo-xylosidase
   3 H2O + Xylotetraose ⇌ 4 D-Xylose  (cytosol)
   Genes: k141_57_255 or k141_65_68
   MetaNetX MNXR105258

3. Exo-xylosidase
   2 H2O + Xylotriose ⇌ 3 D-Xylose  (cytosol)
   Genes: k141_57_255 or k141_65_68
   MetaNetX MNXR105259

4. Exo-xylosidase
   H2O + Xylobiose ⇌ 2 D-Xylose  (cytosol)
   Genes: k141_57_255 or k141_65_68
   MetaNetX MNXR105260

Genes: k141_57_255, k141_65_68

Subsystem: Xylan Metabolism